Arginine biosynthesis - Bacillus pumilus MTCC B6033
KEGG pathway bpum00220
Organism: Bacillus pumilus MTCC B6033 (Prokaryotes > Bacteria > Bacilli > Bacillus)
Projected from a reference pathway through KEGG orthologs, so not all of it need apply to this organism.
Only part of this genome's gene assignments is listed here.
Class: Metabolism > Amino acid metabolism

[Ornithine biosynthesis, glutamate => ornithine (module M00028, complete in this genome)]
1) L-Glutamate => N-Acetyl-L-glutamate. Acetyl-CoA + L-Glutamate <=> CoA + N-Acetyl-L-glutamate (R00259, EC 2.3.1.1). Catalysed by glutamate N-acetyltransferase / amino-acid N-acetyltransferase: BW16_05965.
2) N-Acetyl-L-glutamate => N-Acetyl-L-glutamate 5-phosphate. ATP + N-Acetyl-L-glutamate <=> ADP + N-Acetyl-L-glutamate 5-phosphate (R02649, EC 2.7.2.8). Catalysed by acetylglutamate kinase: BW16_05970.
3) N-Acetyl-L-glutamate 5-phosphate => N-Acetyl-L-glutamate 5-semialdehyde. N-Acetyl-L-glutamate 5-semialdehyde + Orthophosphate + NADP+ <=> N-Acetyl-L-glutamate 5-phosphate + NADPH + H+ (R03443, EC 1.2.1.38). Catalysed by N-acetyl-gamma-glutamyl-phosphate reductase: BW16_05960.
4) N-Acetyl-L-glutamate 5-semialdehyde => N-Acetylornithine. N-Acetylornithine + 2-Oxoglutarate <=> N-Acetyl-L-glutamate 5-semialdehyde + L-Glutamate (R02283, EC 2.6.1.11). Catalysed by acetylornithine/N-succinyldiaminopimelate aminotransferase: argD (BW16_05975).
5) N-Acetylornithine => L-Ornithine. N-Acetylornithine + H2O <=> Acetate + L-Ornithine (R00669, EC 3.5.1.16). Catalysed by acetylornithine deacetylase: BW16_03390. Alternatively: N-Acetylornithine + L-Glutamate <=> L-Ornithine + N-Acetyl-L-glutamate (R02282, EC 2.3.1.35). Catalysed by glutamate N-acetyltransferase / amino-acid N-acetyltransferase: BW16_05965.

[Arginine biosynthesis, ornithine => arginine (module M00844, complete in this genome)]
1) Carbamoyl phosphate + L-Ornithine => L-Citrulline. Carbamoyl phosphate + L-Ornithine <=> Orthophosphate + L-Citrulline (R01398, EC 2.1.3.3). Catalysed by ornithine carbamoyltransferase: BW16_05990.
2) L-Citrulline + L-Aspartate => N-(L-Arginino)succinate. ATP + L-Citrulline + L-Aspartate <=> AMP + Diphosphate + N-(L-Arginino)succinate (R01954, EC 6.3.4.5). Catalysed by argininosuccinate synthase: BW16_13895.
3) N-(L-Arginino)succinate => L-Arginine + Fumarate. N-(L-Arginino)succinate <=> Fumarate + L-Arginine (R01086, EC 4.3.2.1). Catalysed by argininosuccinate lyase: BW16_13890.

[Ornithine-ammonia cycle (module M00978, partly present)]
1) Ammonia => L-Glutamine. ATP + L-Glutamate + Ammonia <=> ADP + Orthophosphate + L-Glutamine (R00253, EC 6.3.1.2). Catalysed by glutamine synthetase: BW16_09070.
2) L-Glutamine => Carbamoyl phosphate. 2 ATP + L-Glutamine + HCO3- + H2O <=> 2 ADP + Orthophosphate + L-Glutamate + Carbamoyl phosphate (R00575, EC 6.3.5.5). Catalysed by carbamoyl-phosphate synthase large subunit: BW16_05985, BW16_08115; carbamoyl-phosphate synthase small subunit: BW16_05980, BW16_08110.
3) Carbamoyl phosphate => L-Citrulline. Reaction R01398 (BW16_05990), as in step 1 of module M00844.
4) L-Citrulline => N-(L-Arginino)succinate. Reaction R01954 (BW16_13895), as in step 2 of module M00844.
5) N-(L-Arginino)succinate => L-Arginine. Reaction R01086 (BW16_13890), as in step 3 of module M00844.
6) L-Arginine => CO2 + Ammonia. Reaction R13308.

[Further reactions]
- N-Acetyl-L-citrulline => L-Citrulline. N-Acetyl-L-citrulline + H2O <=> Acetate + L-Citrulline (R09107, EC 3.5.1.16). Catalysed by acetylornithine deacetylase: BW16_03390.
- L-Arginine => L-Ornithine + Urea. L-Arginine + H2O <=> L-Ornithine + Urea (R00551, EC 3.5.3.1). Catalysed by arginase: BW16_01045.
- L-Glutamate <=> Ammonia. L-Glutamate + NAD+ + H2O <=> 2-Oxoglutarate + Ammonia + NADH + H+ (R00243, EC 1.4.1.2). Catalysed by glutamate dehydrogenase: BW16_11055.
- L-Glutamate <=> Ammonia. L-Glutamate + NADP+ + H2O <=> 2-Oxoglutarate + Ammonia + NADPH + H+ (R00248, EC 1.4.1.4). Catalysed by glutamate dehydrogenase (NADP+): BW16_18605.
- L-Arginine <=> L-Citrulline. 2 L-Arginine + 3 Reduced flavodoxin + 4 Oxygen <=> 2 L-Citrulline + 2 Nitric oxide + 3 Oxidized flavodoxin + 4 H2O (R11711, EC 1.14.14.47). Catalysed by nitric-oxide synthase, bacterial: BW16_03800.
- L-Glutamine => Ammonia. L-Glutamine + H2O <=> L-Glutamate + Ammonia (R00256, EC 3.5.1.2, 6.3.5.5). Catalysed by glutaminase: BW16_01570, BW16_07725; carbamoyl-phosphate synthase large subunit: BW16_05985, BW16_08115; carbamoyl-phosphate synthase small subunit: BW16_05980, BW16_08110; phosphoribosylformylglycinamidine synthase subunit PurQ / glutaminase: BW16_03325.

[Modules complete in this genome]
- Ornithine biosynthesis, glutamate => ornithine (M00028)
- Arginine biosynthesis, ornithine => arginine (M00844)
